Steroid biosynthesis in Lactiplantibacillus plantarum subsp. plantarum ATCC 14917 = JCM 1149 = CGMCC 1.2437
Subsystem of Lactobacillus plantarum subsp. plantarum ATCC 14917 = JCM 1149 = CGMCC 1.2437 (Tjmoutinho/Lactobacillus), a genome-scale metabolic model of Lactiplantibacillus plantarum subsp. plantarum ATCC 14917 = JCM 1149 = CGMCC 1.2437. It holds 4 reactions and 1 gene.
The model file names no subsystems; reactions are grouped by the subsystem or pathway that their identifiers have in BiGG, VMH, KEGG or MetaCyc, so a group may be only a fragment of its pathway.

1. rxn07312 (rxn07312_c), EC 2.1.1.41
   S-Adenosyl-L-methionine + Cycloartenol <-> S-Adenosyl-homocysteine + H+ + 24-Methylenecycloartanol  (cytosol)
   Genes: 525338_._16_._peg_._1379

2. S-Adenosyl-L-methionine:zymosterol C-methyltransferase (rxn03063_c), EC 2.1.1.41
   S-Adenosyl-L-methionine + Zymosterol <-> S-Adenosyl-homocysteine + H+ + Fecosterol  (cytosol)
   Genes: 525338_._16_._peg_._1379

3. (S)-2,3-Epoxysqualene mutase (cyclizing, lanosterol-forming) (rxn02290_c), EC 5.4.99.7
   Lanosterol -> Squalene 2,3-oxide  (cytosol)

4. squalene,NADPH:oxygen oxidoreductase (2,3-epoxidizing) (rxn02063_c), EC 1.14.13.132, 1.14.99.7
   H2O + NADP + Squalene 2,3-oxide -> NADPH + O2 + H+ + Supraene  (cytosol)